Lipid Metabolism in an organism or community that the file does not name
Subsystem of SRR9206322.asm1 (Gibbons-Lab/2021_microbiome_course_data), a genome-scale metabolic model of an organism or community that the file does not name. It holds 3 reactions and 3 genes.
The model file names no subsystems; reactions are grouped by the subsystem or pathway that their identifiers have in BiGG, VMH, KEGG or MetaCyc, so a group may be only a fragment of its pathway.

1. Alkaline phosphatase
   Dihydroxyacetone phosphate + H2O -> Dihydroxyacetone + Phosphate  (cytosol)
   Genes: k141_1_8

2. Glycerate kinase
   ATP + (R)-Glycerate -> 3-Phospho-D-glycerate + ADP + H+  (cytosol)
   Genes: k141_60_141

3. NAD diphosphatase, peroxisomal
   H2O + NAD+ <-> AMP + NMN + 2 H+  (cytosol)
   Genes: k141_32_77

Genes: k141_1_8, k141_60_141, k141_32_77